Glycine, serine and threonine metabolism in an organism or community that the file does not name
Subsystem of SRR9206349.asm1 (Gibbons-Lab/2021_microbiome_course_data), a genome-scale metabolic model of an organism or community that the file does not name. It holds 6 reactions and 9 genes.
The model file names no subsystems; reactions are grouped by the subsystem or pathway that their identifiers have in BiGG, VMH, KEGG or MetaCyc, so a group may be only a fragment of its pathway.

reaction | equation | compartment | EC | gene rule | PMID
CHOLD3 | Choline + NADP+ => Betaine aldehyde + H+ + NADPH | cytosol | - | k141_157_206 | -
GCCa: Glycine-cleavage complex | Glycine + H+ + Lipoylprotein S2X => S Aminomethyldihydrolipoylprotein CH6NS2X + CO2 | cytosol | 1.4.4.2 | k141_81_147 or (k141_70_18 and k141_81_147) or (k141_44_36 and k141_81_147 and k141_85_27) | -
OBDHc: 2-Oxobutanoate dehydrogenase, cytosolic | 2-Oxobutanoate + CoA + NAD+ => CO2 + NADH + Propanoyl-CoA | cytosol | - | (k141_145_156 and k141_51_116) or (k141_51_116 and k141_85_27) | -
SERDA | L-Serine => 2-aminoprop-2-enoate + H2O + H+ | cytosol | - | k141_104_29 | -
APDH | 2-aminoprop-2-enoate + H2O + H+ => Ammonium + Pyruvate | cytosol | - | - | -
SERR: Serine racemase | L-Serine <=> D-Serine | cytosol | 5.1.1.10, 5.1.1.18 | k141_52_17 | -

Genes: k141_157_206, k141_81_147, k141_70_18, k141_44_36, k141_85_27, k141_145_156, k141_51_116, k141_104_29, k141_52_17